Valine, leucine and isoleucine degradation in Salmonella gallinarum (strain 287/91 / NCTC 13346)
Subsystem of Path2Models BMID000000140670, a genome-scale metabolic model of Salmonella gallinarum (strain 287/91 / NCTC 13346). It holds 21 reactions and 16 genes.
The model assigns no subsystems; reactions are grouped by the KEGG pathway of their KEGG reaction, so a group may be only a fragment of its pathway. Arrows are two-way because the pipeline did not curate directions.

1. Acetyl-CoA:acetyl-CoA C-acetyltransferase, EC 2.3.1.16, 2.3.1.9
   CoA + acetoacetyl-CoA(4-) <=> 2 acetyl-CoA(4-)  (intracellular)
   Genes: SG2928
   KEGG R00238

2. acetyl-CoA:propanoyl-CoA 2-C-acetyltransferase, EC 2.3.1.16, 2.3.1.9
   CoA + 2-methylacetoacetyl-CoA(4-) <=> acetyl-CoA(4-) + propionyl-CoA(4-)  (intracellular)
   Genes: SG2419 or SG3470
   KEGG R00927

3. (2S,3S)-3-Hydroxy-2-methylbutanoyl-CoA hydro-liase, EC 4.2.1.17
   H2O + 2-methylbut-2-enoyl-CoA <=> (2S,3S)-3-hydroxy-2-methylbutanoyl-CoA(4-)  (intracellular)
   Genes: SG2418 or SG3469
   KEGG R04204

4. (2S,3S)-3-hydroxy-2-methylbutanoyl-CoA:NAD+ oxidoreductase, EC 1.1.1.178, 1.1.1.35
   H(+) + NADH(2-) + 2-methylacetoacetyl-CoA(4-) <=> (2S,3S)-3-hydroxy-2-methylbutanoyl-CoA(4-) + NAD(+)  (intracellular)
   Genes: SG2418 or SG3469
   KEGG R04203

5. enzyme N6-(dihydrolipoyl)lysine:NAD+ oxidoreductase, EC 1.8.1.4
   H(+) + NADH(2-) + Enzyme N6-(lipoyl)lysine <=> dihydrolipoylprotein + NAD(+)  (intracellular)
   Genes: SG0156 or SG0719 or SG0720 or SG0154 or SG0155
   KEGG R07618

6. (S)-2-methylbutanoyl-CoA:enzyme N6-(dihydrolipoyl)lysine S-(2-methylbutanoyl)transferase, EC 2.3.1.168
   dihydrolipoylprotein + 2-methylbutanoyl-CoA <=> CoA + [Dihydrolipoyllysine-residue (2-methylpropanoyl)transferase] S-(2-methylbutanoyl)dihydrolipoyllysine  (intracellular)
   Genes: SG0156
   KEGG R03174

7. R07604, EC 1.2.4.4
   H(+) + [Dihydrolipoyllysine-residue (2-methylpropanoyl)transferase] S-(2-methylbutanoyl)dihydrolipoyllysine + Thiamine diphosphate <=> 2-Methyl-1-hydroxybutyl-TPP + Enzyme N6-(lipoyl)lysine  (intracellular)
   Genes: SG0156
   KEGG R07604

8. R07603, EC 1.2.4.4
   2 H(+) + (S)-3-methyl-2-oxovalerate + Thiamine diphosphate <=> CO(2) + 2-Methyl-1-hydroxybutyl-TPP  (intracellular)
   Genes: SG0156
   KEGG R07603

9. 3-Hydroxy-2-methylpropanoate:NAD+ oxidoreductase, EC 1.1.1.31, 1.1.1.35
   3-hydroxy-2-isobutyrate + NAD(+) <=> H(+) + NADH(2-) + (S)-methylmalonate semialdehyde  (intracellular)
   Genes: SG2418 or SG3469
   KEGG R05066

10. L-3-amino-isobutanoate:2-oxoglutarate aminotransferase, EC 2.6.1.22
   2-oxoglutarate + (S)-3-aminoisobutyric acid zwitterion <=> L-glutamate + (S)-methylmalonate semialdehyde  (intracellular)
   Genes: SG2698
   KEGG R04188

11. L-Valine:2-oxoglutarate aminotransferase, EC 2.6.1.42, 2.6.1.6
   3-methyl-2-oxobutanoate + L-glutamate <=> L-valine zwitterion + 2-oxoglutarate  (intracellular)
   Genes: SG3539 or SG2360 or SG3766 or MetaCyc_GH9O_4838_MONOMER
   KEGG R01214

12. L-Isoleucine:2-oxoglutarate aminotransferase, EC 2.6.1.42, 2.6.1.67
   2-oxoglutarate + L-isoleucine zwitterion <=> (S)-3-methyl-2-oxovalerate + L-glutamate  (intracellular)
   Genes: SG3539 or MetaCyc_GH9O_4838_MONOMER
   KEGG R02199

13. L-Isoleucine:oxygen oxidoreductase (deaminating), EC 1.4.3.2
   H2O + L-isoleucine zwitterion + dioxygen <=> NH4(+) + hydrogen peroxide + (S)-3-methyl-2-oxovalerate  (intracellular)
   Genes: SG3539
   KEGG R02197

14. L-leucine:NAD+ oxidoreductase (deaminating), EC 1.4.1.9
   H(+) + NADH(2-) + NH4(+) + 4-methyl-2-oxopentanoate <=> L-leucine zwitterion + H2O + NAD(+)  (intracellular)
   Genes: SG3539
   KEGG R01088

15. L-Leucine:2-oxoglutarate aminotransferase, EC 2.6.1.42, 2.6.1.6, 2.6.1.67
   4-methyl-2-oxopentanoate + L-glutamate <=> L-leucine zwitterion + 2-oxoglutarate  (intracellular)
   Genes: SG3539 or MetaCyc_GH9O_4838_MONOMER
   KEGG R01090

16. L-Valine:NAD+ oxidoreductase(deaminating), EC 1.4.1.23, 1.4.1.9
   H(+) + NADH(2-) + NH4(+) + 3-methyl-2-oxobutanoate <=> L-valine zwitterion + H2O + NAD(+)  (intracellular)
   Genes: SG2360 or SG3539 or SG3766
   KEGG R01434

17. (S)-3-Hydroxyisobutyryl-CoA hydro-lyase, EC 4.2.1.17
   H2O + methacrylyl-CoA <=> (S)-3-hydroxyisobutyryl-CoA  (intracellular)
   Genes: SG2418 or SG3469
   KEGG R04224

18. 2-methylpropanoyl-CoA:(acceptor) 2,3-oxidoreductase, EC 1.3.8.1, 1.3.8.7, 1.3.99.-, 1.3.99.12
   AH2 + methacrylyl-CoA <=> isobutyryl-CoA + an oxidized electron acceptor  (intracellular)
   Genes: SG0838
   KEGG R02661

19. (S)-2-methylbutanoyl-CoA:acceptor 2,3-oxidoreductase, EC 1.3.8.1, 1.3.8.7, 1.3.99.12, 1.3.99.2, 1.3.99.3
   AH2 + 2-methylbut-2-enoyl-CoA <=> 2-methylbutanoyl-CoA + an oxidized electron acceptor  (intracellular)
   Genes: SG0838
   KEGG R03172

20. 3-methylbutanoyl-CoA:(acceptor) 2,3-oxidoreductase, EC 1.3.8.4, 1.3.8.7, 1.3.99.10, 1.3.99.3
   H(+) + isovaleryl-CoA + FAD <=> H(+) + FADH2 + 3-methylbut-2-enoyl-CoA  (intracellular)
   Genes: SG0838
   KEGG R04095

21. 3-Hydroxyisopentyl-CoA hydro-lyase, EC 4.2.1.17
   H2O + 3-methylbut-2-enoyl-CoA <=> 3-hydroxyisovaleryl-CoA  (intracellular)
   Genes: SG2418 or SG3469
   KEGG R04137